Model Exported from COBRA Toolbox (emilpaulitz/PCM): MetaCyc:2-carboxy-1,4-naphthoquinol biosynthesis
Organism: an organism or community that the file does not name
11 reactions and 4 genes.

- 2 H+, proton + Chorismate + 2.85024 prot_Q9M9V6 => Isochorismate in the chloroplast. chorismate hydroxymutase (EC 5.4.4.2), encoded by At1g18870.
- Isochorismate + 9.62747 prot_Q9M9V6 => 2 H+, proton + Chorismate in the chloroplast. chorismate hydroxymutase (reversible) (EC 5.4.4.2), encoded by At1g18870.
- 2 H+, proton + Chorismate + 2.85887 prot_Q9S7H8 => Isochorismate in the chloroplast. chorismate hydroxymutase (EC 5.4.4.2), encoded by At1g74710.
- Isochorismate + 9.65664 prot_Q9S7H8 => 2 H+, proton + Chorismate in the chloroplast. chorismate hydroxymutase (reversible) (EC 5.4.4.2), encoded by At1g74710.
- Adenosine 5-triphosphate + 3 H+, proton + 2-Succinylbenzoate + CoA + 6.56457 prot_Q8VYJ1 => Adenosine 5-monophosphate + Diphosphate, Pyrophosphate + 2-Succinylbenzoyl-CoA in the chloroplast. O-succinylbenzoate:CoA ligase (AMP-forming) (EC 6.2.1.26), encoded by At1g30520. Imported from aragem model, gpr from Uniprot
- 2-Succinylbenzoyl-CoA + 0.448197 prot_standard => H2O, water + 1,4-Dihydroxy-2-naphthoyl-CoA in the chloroplast. 4-(2-carboxyphenyl)-4-oxobutanoyl-CoA dehydratase (cyclizing) (EC 4.1.3.36), no gene assigned. Evidence and GPR from Uniprot or BRENDA
- H2O, water + 1,4-Dihydroxy-2-naphthoyl-CoA + 0.448197 prot_standard => 4 H+, proton + 1,4-Dihydroxy-2-naphthoate + CoA in the chloroplast. 1,4-dihydroxy-2-naphthoyl-CoA hydrolase (EC 3.1.2.28), no gene assigned.
- 4 H+, proton + 1,4-Dihydroxy-2-naphthoate + CoA + 0.448197 prot_standard => H2O, water + 1,4-Dihydroxy-2-naphthoyl-CoA in the chloroplast. 1,4-dihydroxy-2-naphthoyl-CoA hydrolase (reversible) (EC 3.1.2.28), no gene assigned.
- alpha-Ketoglutarate, 2-Oxoglutarate + 2 H+, proton + Isochorismate + 1056.57 prot_Q15KI9 => 2-Succinyl-5-enolpyruvyl-6-hydroxy-3-cyclohexene-1-carboxylate + CO2, carbon dioxide in the chloroplast. 2-succinyl-5-enolpyruvyl-6-hydroxy-3-cyclohexene-1-carboxylate synthase (EC 2.2.1.9), encoded by At1g68890/At1g68900. Imported from aragem model, gpr from Uniprot
- 2-Succinyl-5-enolpyruvyl-6-hydroxy-3-cyclohexene-1-carboxylate + 0.316337 prot_Q15KI9 => Pyruvate + H+, proton + (1R,6R)-6-Hydroxy-2-succinylcyclohexa-2,4-diene-1-carboxylate in the chloroplast. 2-succinyl-6-hydroxy-2,4-cyclohexadiene-1-carboxylate synthase (EC 4.2.99.20), encoded by At1g68890/At1g68900. Imported from aragem model, gpr from Uniprot
- (1R,6R)-6-Hydroxy-2-succinylcyclohexa-2,4-diene-1-carboxylate + 0.433019 prot_Q15KI9 => H2O, water + 2-Succinylbenzoate in the chloroplast. (1R,6R)-6-hydroxy-2-succinylcyclohexa-2,4-diene-1-carboxylate hydrolyase (2-succinylbenzoate-forming) (EC 4.2.1.113), encoded by At1g68890/At1g68900. Imported from aragem model, gpr from Uniprot